KBase model GCF_000757785.1: Methane metabolism
Organism: Pluralibacter gergoviae
4 reactions and 6 genes.
The model file names no subsystems; reactions are grouped by the subsystem or pathway that their identifiers have in BiGG, VMH, KEGG or MetaCyc, so a group may be only a fragment of its pathway.

reaction | equation | compartment | EC | gene rule | PMID
D-arabino-hex-3-ulose-6-phosphate isomerase | D-arabino-6-Phospho-hex-3-ulose <=> D-fructose-6-phosphate | cytosol | 5.3.1.27 | LG71_RS08800 | -
ATP:D-fructose-6-phosphate 1-phosphotransferase | ATP + D-fructose-6-phosphate <=> ADP + H+ + D-fructose-1,6-bisphosphate | cytosol | 2.7.1.11 | LG71_RS04575 | -
D-Fructose-1,6-bisphosphate 1-phosphohydrolase | H2O + D-fructose-1,6-bisphosphate => Phosphate + D-fructose-6-phosphate | cytosol | 3.1.3.11 | LG71_RS03595 or LG71_RS00270 | -
D-fructose-1,6-bisphosphate D-glyceraldehyde-3-phosphate-lyase (glycerone-phosphate-forming) | D-fructose-1,6-bisphosphate <=> Glycerone-phosphate + Glyceraldehyde3-phosphate | cytosol | 4.1.2.13 | LG71_RS08540 or LG71_RS12600 | -